# Microbial metabolism in diverse environments - Mucilaginibacter rubeus (part 2 of 2)
KEGG pathway mrub01120
Organism: Mucilaginibacter rubeus (Prokaryotes > Bacteria > Bacteroidota > Mucilaginibacter)
Projected from a reference pathway through KEGG orthologs, so not all of it need apply to this organism.

Further reactions
- 5-Aminolevulinate <=> Porphobilinogen. 2 5-Aminolevulinate <=> Porphobilinogen + 2 H2O (R00036, EC 4.2.1.24). Catalysed by porphobilinogen synthase: hemB (DEO27_019580).
- Porphobilinogen <=> Hydroxymethylbilane. 4 Porphobilinogen + H2O <=> Hydroxymethylbilane + 4 Ammonia (R00084, EC 2.5.1.61). Catalysed by hydroxymethylbilane synthase: hemC (DEO27_019575).
- Hydroxymethylbilane <=> Uroporphyrinogen III. Hydroxymethylbilane <=> Uroporphyrinogen III + H2O (R03165, EC 4.2.1.75). Catalysed by uroporphyrinogen-III synthase: DEO27_022080.
- Uroporphyrinogen III <=> Precorrin 2. 2 S-Adenosyl-L-methionine + Uroporphyrinogen III <=> 2 S-Adenosyl-L-homocysteine + Precorrin 2 (R03194, EC 2.1.1.107). Catalysed by uroporphyrin-III C-methyltransferase: cobA (DEO27_010845), cobA (DEO27_012180).
- 3-Phospho-D-glycerate <=> 3-Phosphonooxypyruvate. 3-Phospho-D-glycerate + NAD+ <=> 3-Phosphonooxypyruvate + NADH + H+ (R01513, EC 1.1.1.95). Catalysed by D-3-phosphoglycerate dehydrogenase / 2-oxoglutarate reductase: DEO27_012660, DEO27_021760, DEO27_028590.
- D-Glyceraldehyde 3-phosphate <=> 3-Phospho-D-glycerate. D-Glyceraldehyde 3-phosphate + NADP+ + H2O <=> 3-Phospho-D-glycerate + NADPH + H+ (R01058, EC 1.2.1.9). Catalysed by glyceraldehyde-3-phosphate dehydrogenase (NADP+): DEO27_023745.
- D-Ribose 5-phosphate <=> 5-Phospho-alpha-D-ribose 1-diphosphate. ATP + D-Ribose 5-phosphate <=> AMP + 5-Phospho-alpha-D-ribose 1-diphosphate (R01049, EC 2.7.6.1). Catalysed by ribose-phosphate pyrophosphokinase: DEO27_004600, DEO27_019710.
- L-Serine <=> O-Acetyl-L-serine. L-Serine + Acetyl-CoA <=> O-Acetyl-L-serine + CoA (R00586, EC 2.3.1.30). Catalysed by serine O-acetyltransferase: DEO27_011730, DEO27_025145.
- Hydrogen sulfide + O-Acetyl-L-serine <=> Acetate + L-Cysteine. O-Acetyl-L-serine + Hydrogen sulfide <=> L-Cysteine + Acetate (R00897, EC 2.5.1.47). Catalysed by cysteine synthase: DEO27_017270.
- L-Serine <=> 5,10-Methylenetetrahydromethanopterin. L-Serine + 5,6,7,8-Tetrahydromethanopterin <=> 5,10-Methylenetetrahydromethanopterin + Glycine + H2O (R09099, EC 2.1.2.1). Catalysed by glycine hydroxymethyltransferase: DEO27_020315.
- 2-Phospho-D-glycerate <=> 3-Phospho-D-glycerate (R01518, EC 5.4.2.11, 5.4.2.12). Catalysed by 2,3-bisphosphoglycerate-dependent phosphoglycerate mutase: gpmA (DEO27_010075); 2,3-bisphosphoglycerate-independent phosphoglycerate mutase: DEO27_018270.
- alpha-D-Glucose 6-phosphate <=> beta-D-Fructose 6-phosphate (R02740, EC 5.3.1.9). Catalysed by glucose-6-phosphate isomerase: DEO27_029450.
- Homogentisate <=> 4-Maleylacetoacetate. Homogentisate + Oxygen <=> 4-Maleylacetoacetate (R02519, EC 1.13.11.5). Catalysed by homogentisate 1,2-dioxygenase: DEO27_001855.
- 4-Hydroxybenzoate <=> Phenol. 4-Hydroxybenzoate <=> Phenol + CO2 (R01238, EC 4.1.1.61). Catalysed by flavin prenyltransferase: DEO27_010290.
- 2,3-Dihydroxytoluene <=> 2-Hydroxy-6-keto-2,4-heptadienoate. 2,3-Dihydroxytoluene + Oxygen <=> 2-Hydroxy-6-keto-2,4-heptadienoate (R04089, EC 1.13.11.2). Catalysed by catechol 2,3-dioxygenase: DEO27_018480.
- S-(Hydroxymethyl)glutathione <=> S-Formylglutathione. S-(Hydroxymethyl)glutathione + NAD+ <=> S-Formylglutathione + NADH + H+ (R06983, EC 1.1.1.284). Catalysed by S-(hydroxymethyl)glutathione dehydrogenase / alcohol dehydrogenase: DEO27_021405.
- D-Gluconic acid <=> 6-Phospho-D-gluconate. ATP + D-Gluconic acid <=> ADP + 6-Phospho-D-gluconate (R01737, EC 2.7.1.12). Catalysed by gluconokinase: DEO27_016245.
- L-Aspartate 4-semialdehyde <=> (2S,4S)-4-Hydroxy-2,3,4,5-tetrahydrodipicolinate. L-Aspartate 4-semialdehyde + Pyruvate <=> (2S,4S)-4-Hydroxy-2,3,4,5-tetrahydrodipicolinate + H2O (R10147, EC 4.3.3.7). Catalysed by 4-hydroxy-tetrahydrodipicolinate synthase: DEO27_002165, DEO27_019230.
- 3-Hydroxypimeloyl-CoA <=> 3-Oxopimeloyl-CoA. 3-Hydroxypimeloyl-CoA + NAD+ <=> 3-Oxopimeloyl-CoA + NADH + H+ (R05305, EC 1.1.1.35). Catalysed by 3-hydroxyacyl-CoA dehydrogenase: DEO27_003210.
- 3-Oxopimeloyl-CoA <=> Glutaryl-CoA. 3-Oxopimeloyl-CoA + CoA <=> Glutaryl-CoA + Acetyl-CoA (R05586, EC 2.3.1.16). Catalysed by acetyl-CoA acyltransferase: DEO27_003215.
- Ammonia <=> L-Glutamine. ATP + L-Glutamate + Ammonia <=> ADP + Orthophosphate + L-Glutamine (R00253, EC 6.3.1.2). Catalysed by glutamine synthetase: DEO27_004125, DEO27_005025, DEO27_005045.
- Acrylic acid <=> Acrylamide. Acrylic acid + Ammonia <=> Acrylamide + H2O (R05551, EC 3.5.1.4). Catalysed by amidase: DEO27_000830.
- 3'-Phosphoadenylyl sulfate <=> Adenylyl sulfate. 3'-Phosphoadenylyl sulfate + H2O <=> Adenylyl sulfate + Orthophosphate (R00508, EC 3.1.3.7). Catalysed by bifunctional oligoribonuclease and PAP phosphatase NrnA: DEO27_022620.
- O-Succinyl-L-homoserine + Hydrogen sulfide <=> L-Homocysteine + Succinate (R01288, EC 2.5.1.48). Catalysed by cystathionine gamma-synthase: DEO27_010050.
- Thiosulfate <=> Sulfite. Thiosulfate + Cyanide ion <=> Sulfite + Thiocyanate (R01931, EC 2.8.1.1). Catalysed by thiosulfate/3-mercaptopyruvate sulfurtransferase: DEO27_001385.
- UDP-glucose <=> UDP-glucuronate. UDP-glucose + H2O + 2 NAD+ <=> UDP-glucuronate + 2 NADH + 2 H+ (R00286, EC 1.1.1.22). Catalysed by UDPglucose 6-dehydrogenase: DEO27_012815.
- (R)-Lactate <=> Pyruvate. (R)-Lactate + NAD+ <=> Pyruvate + NADH + H+ (R00704, EC 1.1.1.28). Catalysed by D-lactate dehydrogenase: DEO27_012055.
- Ethanol <=> Acetaldehyde. Ethanol + NADP+ <=> Acetaldehyde + NADPH + H+ (R00746, EC 1.1.1.2). Catalysed by alcohol dehydrogenase (NADP+): DEO27_014980, DEO27_023530.
- Ethanol <=> Acetaldehyde. Ethanol + NAD+ <=> Acetaldehyde + NADH + H+ (R00754, EC 1.1.1.1). Catalysed by S-(hydroxymethyl)glutathione dehydrogenase / alcohol dehydrogenase: DEO27_021405; alcohol dehydrogenase, propanol-preferring: adhP (DEO27_011740).
- D-Fructose 1-phosphate <=> Glycerone phosphate. D-Fructose 1-phosphate <=> Glycerone phosphate + D-Glyceraldehyde (R02568, EC 4.1.2.13). Catalysed by fructose-bisphosphate aldolase, class I: DEO27_006255; fructose-bisphosphate aldolase, class II: fbaA.
- D-Glucose 1-phosphate <=> alpha-D-Glucose. D-Glucose 1-phosphate + H2O <=> alpha-D-Glucose + Orthophosphate (R00947, EC 3.1.3.10). Catalysed by glucose-1-phosphatase: DEO27_011065.
- alpha-D-Glucose <=> beta-D-Glucose (R01602, EC 5.1.3.3). Catalysed by aldose 1-epimerase: DEO27_000625, DEO27_005005, DEO27_030500.
- beta-D-Glucose <=> D-Glucono-1,5-lactone. beta-D-Glucose + NAD+ <=> D-Glucono-1,5-lactone + NADH + H+ (R01520, EC 1.1.1.47). Catalysed by glucose 1-dehydrogenase: DEO27_010025.
- D-Glucono-1,5-lactone <=> D-Gluconic acid. D-Glucono-1,5-lactone + H2O <=> D-Gluconic acid (R01519, EC 3.1.1.17). Catalysed by gluconolactonase: DEO27_012540.
- beta-D-Glucose <=> D-Glucono-1,5-lactone. beta-D-Glucose + NADP+ <=> D-Glucono-1,5-lactone + NADPH + H+ (R01521, EC 1.1.1.47). Catalysed by glucose 1-dehydrogenase: DEO27_010025.
- beta-D-Glucose <=> beta-D-Glucose 6-phosphate. ATP + beta-D-Glucose <=> ADP + beta-D-Glucose 6-phosphate (R01600, EC 2.7.1.2). Catalysed by glucokinase: DEO27_012265, DEO27_012775.
- beta-D-Glucose <=> beta-D-Glucose 6-phosphate. Polyphosphate + beta-D-Glucose <=> Polyphosphate + beta-D-Glucose 6-phosphate (R02187, EC 2.7.1.63). Catalysed by polyphosphate glucokinase: DEO27_027110.
- alpha-D-Glucose <=> alpha-D-Glucose 6-phosphate. ATP + alpha-D-Glucose <=> ADP + alpha-D-Glucose 6-phosphate (R01786, EC 2.7.1.2). Catalysed by glucokinase: DEO27_012265, DEO27_012775.
- alpha-D-Glucose <=> alpha-D-Glucose 6-phosphate. Polyphosphate + alpha-D-Glucose <=> Polyphosphate + alpha-D-Glucose 6-phosphate (R02189, EC 2.7.1.63). Catalysed by polyphosphate glucokinase: DEO27_027110.
- D-Glucose 1-phosphate <=> alpha-D-Glucose 6-phosphate (R00959, EC 5.4.2.2). Catalysed by phosphoglucomutase: DEO27_010550.
- Benzoyl phosphate <=> Benzoate. Benzoyl phosphate + H2O <=> Benzoate + Orthophosphate (R01421, EC 3.6.1.7). Catalysed by acylphosphatase: DEO27_020285.
- D-Glucuronate <=> D-Fructuronate (R01482, EC 5.3.1.12). Catalysed by glucuronate isomerase: uxaC.
- Pyridoxine <=> Pyridoxal. Pyridoxine + NADP+ <=> Pyridoxal + NADPH + H+ (R01708, EC 1.1.1.65). Catalysed by pyridoxine 4-dehydrogenase: DEO27_013860.
- Pyridoxamine <=> Pyridoxal. Pyridoxamine + H2O + Oxygen <=> Pyridoxal + Ammonia + Hydrogen peroxide (R01710, EC 1.4.3.5). Catalysed by pyridoxamine 5'-phosphate oxidase: pdxH (DEO27_006890).
- Pyridoxine <=> Pyridoxal. Pyridoxine + Oxygen <=> Pyridoxal + Hydrogen peroxide (R01711, EC 1.4.3.5). Catalysed by pyridoxamine 5'-phosphate oxidase: pdxH.
- L-Homoserine <=> O-Phospho-L-homoserine. ATP + L-Homoserine <=> ADP + O-Phospho-L-homoserine (R01771, EC 2.7.1.39). Catalysed by homoserine kinase: DEO27_025105.
- O-Phospho-L-homoserine <=> L-Threonine. O-Phospho-L-homoserine + H2O <=> L-Threonine + Orthophosphate (R01466, EC 4.2.3.1). Catalysed by threonine synthase: thrC (DEO27_025110).
- L-Threonine <=> Glycine. L-Threonine <=> Glycine + Acetaldehyde (R00751, EC 4.1.2.48). Catalysed by threonine aldolase: DEO27_006975.
- L-Homoserine <=> L-Aspartate 4-semialdehyde. L-Homoserine + NAD+ <=> L-Aspartate 4-semialdehyde + NADH + H+ (R01773, EC 1.1.1.3). Catalysed by homoserine dehydrogenase: DEO27_010065; bifunctional aspartokinase / homoserine dehydrogenase 1: thrA.
- L-Homoserine <=> L-Aspartate 4-semialdehyde. L-Homoserine + NADP+ <=> L-Aspartate 4-semialdehyde + NADPH + H+ (R01775, EC 1.1.1.3). Catalysed by homoserine dehydrogenase: DEO27_010065; bifunctional aspartokinase / homoserine dehydrogenase 1: thrA.
- L-Homoserine <=> O-Succinyl-L-homoserine. Succinyl-CoA + L-Homoserine <=> CoA + O-Succinyl-L-homoserine (R01777, EC 2.3.1.46). Catalysed by homoserine O-acetyltransferase/O-succinyltransferase: metX (DEO27_010060).
- Pectin <=> Pectate. Pectin + n H2O <=> n Methanol + Pectate (R02362, EC 3.1.1.11). Catalysed by pectinesterase: DEO27_002100.
- Pectate <=> 4-(4-Deoxy-alpha-D-gluc-4-enuronosyl)-D-galacturonate. Pectate <=> 4-(4-Deoxy-alpha-D-gluc-4-enuronosyl)-D-galacturonate + Pectate (R02361, EC 4.2.2.2). Catalysed by pectate lyase: DEO27_006280.
- L-Rhamnose <=> L-Rhamnulose (R02437, EC 5.3.1.14). Catalysed by L-rhamnose isomerase / sugar isomerase: DEO27_016260.
- epsilon-Caprolactone <=> 6-Hydroxyhexanoic acid. epsilon-Caprolactone + H2O <=> 6-Hydroxyhexanoic acid (R03751, EC 3.1.1.17). Catalysed by gluconolactonase: DEO27_012540.
- LL-2,6-Diaminoheptanedioate <=> meso-2,6-Diaminoheptanedioate (R02735, EC 5.1.1.7). Catalysed by diaminopimelate epimerase: DEO27_024800.
- meso-2,6-Diaminoheptanedioate <=> L-Lysine. meso-2,6-Diaminoheptanedioate <=> L-Lysine + CO2 (R00451, EC 4.1.1.20). Catalysed by diaminopimelate decarboxylase: DEO27_002620, lysA (DEO27_017020).
- D-Allose 6-phosphate <=> D-Allulose 6-phosphate (R09030, EC 5.3.1.6). Catalysed by ribose 5-phosphate isomerase B: rpiB.
- 3-Hydroxy-3-(4-methylpent-3-en-1-yl)glutaryl-CoA <=> 7-Methyl-3-oxo-6-octenoyl-CoA. 3-Hydroxy-3-(4-methylpent-3-en-1-yl)glutaryl-CoA <=> 7-Methyl-3-oxo-6-octenoyl-CoA + Acetate (R08090, EC 4.1.3.4). Catalysed by hydroxymethylglutaryl-CoA lyase: DEO27_005215.
- 7-Methyl-3-oxo-6-octenoyl-CoA <=> 5-Methylhex-4-enoyl-CoA + Acetyl-CoA. 7-Methyl-3-oxo-6-octenoyl-CoA + CoA <=> 5-Methylhex-4-enoyl-CoA + Acetyl-CoA (R08091, EC 2.3.1.16). Catalysed by acetyl-CoA acyltransferase: DEO27_003215.
- 5-Methyl-3-oxo-4-hexenoyl-CoA <=> 3-Methylcrotonyl-CoA. 5-Methyl-3-oxo-4-hexenoyl-CoA + CoA <=> 3-Methylcrotonyl-CoA + Acetyl-CoA (R08095, EC 2.3.1.16). Catalysed by acetyl-CoA acyltransferase: DEO27_003215.
- O-Phospho-L-serine <=> 3-Phosphonooxypyruvate. O-Phospho-L-serine + 2-Oxoglutarate <=> 3-Phosphonooxypyruvate + L-Glutamate (R04173, EC 2.6.1.52). Catalysed by phosphoserine aminotransferase: serC (DEO27_012665).
- 2,3,4,5-Tetrahydrodipicolinate <=> (2S,4S)-4-Hydroxy-2,3,4,5-tetrahydrodipicolinate. 2,3,4,5-Tetrahydrodipicolinate + NAD+ + H2O <=> (2S,4S)-4-Hydroxy-2,3,4,5-tetrahydrodipicolinate + NADH + H+ (R04198, EC 1.17.1.8). Catalysed by 4-hydroxy-tetrahydrodipicolinate reductase: dapB (DEO27_029320).
- 2,3,4,5-Tetrahydrodipicolinate <=> (2S,4S)-4-Hydroxy-2,3,4,5-tetrahydrodipicolinate. 2,3,4,5-Tetrahydrodipicolinate + NADP+ + H2O <=> (2S,4S)-4-Hydroxy-2,3,4,5-tetrahydrodipicolinate + NADPH + H+ (R04199, EC 1.17.1.8). Catalysed by 4-hydroxy-tetrahydrodipicolinate reductase: dapB.
- Protoanemonin <=> cis-Acetylacrylate. Protoanemonin + H2O <=> cis-Acetylacrylate (R05510, EC 3.1.1.45). Catalysed by carboxymethylenebutenolidase: DEO27_000480, DEO27_025740.
- 2,3,4,5-Tetrahydrodipicolinate <=> N-Succinyl-2-L-amino-6-oxoheptanedioate. Succinyl-CoA + 2,3,4,5-Tetrahydrodipicolinate + H2O <=> CoA + N-Succinyl-2-L-amino-6-oxoheptanedioate (R04365, EC 2.3.1.117). Catalysed by 2,3,4,5-tetrahydropyridine-2,6-dicarboxylate N-succinyltransferase: DEO27_018690.
- N-Succinyl-LL-2,6-diaminoheptanedioate <=> N-Succinyl-2-L-amino-6-oxoheptanedioate. N-Succinyl-LL-2,6-diaminoheptanedioate + 2-Oxoglutarate <=> N-Succinyl-2-L-amino-6-oxoheptanedioate + L-Glutamate (R04475, EC 2.6.1.17). Catalysed by acetylornithine/N-succinyldiaminopimelate aminotransferase: DEO27_007535.
- cis-4-Carboxymethylenebut-2-en-4-olide <=> 2-Maleylacetate. cis-4-Carboxymethylenebut-2-en-4-olide + H2O <=> 2-Maleylacetate (R03893, EC 3.1.1.45). Catalysed by carboxymethylenebutenolidase: DEO27_000480, DEO27_025740.
- 3-Sulfocatechol <=> 2-Hydroxymuconate. 3-Sulfocatechol + Oxygen + H2O <=> 2-Hydroxymuconate + Sulfite (R07795, EC 1.13.11.2). Catalysed by catechol 2,3-dioxygenase: DEO27_018480.
- Chloroacetaldehyde <=> Chloroacetic acid. Chloroacetaldehyde + NAD+ + H2O <=> Chloroacetic acid + NADH + H+ (R05286, EC 1.2.1.3). Catalysed by aldehyde dehydrogenase (NAD+): DEO27_017195.
- Chloroacetic acid <=> Glycolate. Chloroacetic acid + H2O <=> Glycolate + Hydrochloric acid (R05287, EC 3.8.1.2). Catalysed by 2-haloacid dehalogenase: DEO27_025130.
- trans-3-Chloro-2-propene-1-ol <=> trans-3-Chloroallyl aldehyde. trans-3-Chloro-2-propene-1-ol + NAD+ <=> trans-3-Chloroallyl aldehyde + NADH + H+ (R05233, EC 1.1.1.1). Catalysed by S-(hydroxymethyl)glutathione dehydrogenase / alcohol dehydrogenase: DEO27_021405; alcohol dehydrogenase, propanol-preferring: adhP.
- trans-3-Chloroallyl aldehyde <=> trans-3-Chloroacrylic acid. trans-3-Chloroallyl aldehyde + H2O <=> trans-3-Chloroacrylic acid + 2 H+ (R05237, EC 1.2.1.3). Catalysed by aldehyde dehydrogenase (NAD+): DEO27_017195.
- cis-3-Chloro-2-propene-1-ol <=> cis-3-Chloroallyl aldehyde. cis-3-Chloro-2-propene-1-ol + NAD+ <=> cis-3-Chloroallyl aldehyde + NADH + H+ (R05234, EC 1.1.1.1). Catalysed by S-(hydroxymethyl)glutathione dehydrogenase / alcohol dehydrogenase: DEO27_021405; alcohol dehydrogenase, propanol-preferring: adhP.
- cis-3-Chloroallyl aldehyde <=> cis-3-Chloroacrylic acid. cis-3-Chloroallyl aldehyde + H2O <=> cis-3-Chloroacrylic acid + 2 H+ (R05238, EC 1.2.1.3). Catalysed by aldehyde dehydrogenase (NAD+): DEO27_017195.
- 3-Vinylcatechol <=> 2-Hydroxy-6-oxoocta-2,4,7-trienoate. 3-Vinylcatechol + Oxygen <=> 2-Hydroxy-6-oxoocta-2,4,7-trienoate (R05404, EC 1.13.11.2). Catalysed by catechol 2,3-dioxygenase: DEO27_018480.
- Benzoylacetyl-CoA <=> Benzoyl-CoA. Benzoylacetyl-CoA + CoA <=> Benzoyl-CoA + Acetyl-CoA (R05506, EC 2.3.1.16). Catalysed by acetyl-CoA acyltransferase: DEO27_003215.
- 4-Chlorocatechol <=> 5-Chloro-2-hydroxymuconic semialdehyde. 4-Chlorocatechol + Oxygen <=> 5-Chloro-2-hydroxymuconic semialdehyde (R05406, EC 1.13.11.2). Catalysed by catechol 2,3-dioxygenase: DEO27_018480.
- cis-2-Chloro-4-carboxymethylenebut-2-en-1,4-olide <=> 2-Chloromaleylacetate. cis-2-Chloro-4-carboxymethylenebut-2-en-1,4-olide + H2O <=> 2-Chloromaleylacetate (R05511, EC 3.1.1.45). Catalysed by carboxymethylenebutenolidase: DEO27_000480, DEO27_025740.
- trans-4-Carboxymethylenebut-2-en-4-olide <=> 2-Maleylacetate. trans-4-Carboxymethylenebut-2-en-4-olide + H2O <=> 2-Maleylacetate (R06838, EC 3.1.1.45). Catalysed by carboxymethylenebutenolidase: DEO27_000480, DEO27_025740.
- D-Mannonate <=> 2-Dehydro-3-deoxy-D-gluconate. D-Mannonate <=> 2-Dehydro-3-deoxy-D-gluconate + H2O (R05606, EC 4.2.1.8). Catalysed by mannonate dehydratase: uxuA (DEO27_006135), uxuA (DEO27_012145).
- 2,5-Dichloro-carboxymethylenebut-2-en-4-olide <=> 2,5-Dichloro-4-oxohex-2-enedioate. 2,5-Dichloro-carboxymethylenebut-2-en-4-olide + H2O <=> 2,5-Dichloro-4-oxohex-2-enedioate (R06835, EC 3.1.1.45). Catalysed by carboxymethylenebutenolidase: DEO27_000480, DEO27_025740.
- 1-Hydroxymethylnaphthalene <=> 1-Naphthaldehyde. 1-Hydroxymethylnaphthalene + NAD+ <=> 1-Naphthaldehyde + NADH + H+ (R06917, EC 1.1.1.1). Catalysed by S-(hydroxymethyl)glutathione dehydrogenase / alcohol dehydrogenase: DEO27_021405; alcohol dehydrogenase, propanol-preferring: adhP.
- (2-Naphthyl)methanol <=> 2-Naphthaldehyde. (2-Naphthyl)methanol + NAD+ <=> 2-Naphthaldehyde + NADH + H+ (R06927, EC 1.1.1.1). Catalysed by S-(hydroxymethyl)glutathione dehydrogenase / alcohol dehydrogenase: DEO27_021405; alcohol dehydrogenase, propanol-preferring: adhP.
- 2-Phenylacetamide <=> Phenylacetic acid. 2-Phenylacetamide + H2O <=> Phenylacetic acid + Ammonia (R02540, EC 3.5.1.4). Catalysed by amidase: DEO27_000830.
- Benzamide <=> Benzoate. Benzamide + H2O <=> Benzoate + Ammonia (R05590, EC 3.5.1.4). Catalysed by amidase: DEO27_000830.
- 5-Fluoromuconolactone <=> 2-Maleylacetate. 5-Fluoromuconolactone + H2O <=> 2-Maleylacetate + Hydrofluoric acid (R08120, EC 3.1.1.45). Catalysed by carboxymethylenebutenolidase: DEO27_000480, DEO27_025740.
- 4-Fluoromuconolactone <=> 2-Maleylacetate. 4-Fluoromuconolactone + H2O <=> 2-Maleylacetate + Hydrofluoric acid (R08121, EC 3.1.1.45). Catalysed by carboxymethylenebutenolidase: DEO27_000480, DEO27_025740.
- L-Fucose <=> L-Fucono-1,5-lactone. L-Fucose + NAD+ <=> L-Fucono-1,5-lactone + NADH + H+ (R08926, EC 1.1.1.122). Catalysed by D-threo-aldose 1-dehydrogenase: DEO27_011280.
- L-Fucono-1,5-lactone <=> L-Fuconate. L-Fucono-1,5-lactone + H2O <=> L-Fuconate (R10689, EC 3.1.1.120). Catalysed by L-fucono-1,5-lactonase: DEO27_016310.
- L-Fuconate <=> 2-Dehydro-3-deoxy-L-fuconate. L-Fuconate <=> 2-Dehydro-3-deoxy-L-fuconate + H2O (R03688, EC 4.2.1.68). Catalysed by L-fuconate dehydratase: DEO27_014750.
- 2,3,5-Trichlorodienelactone <=> 2,3,5-Trichloromaleylacetate. 2,3,5-Trichlorodienelactone + H2O <=> 2,3,5-Trichloromaleylacetate (R09136, EC 3.1.1.45). Catalysed by carboxymethylenebutenolidase: DEO27_000480, DEO27_025740.
- 3-Chloro-2-methyldienelactone <=> 3-Chloro-2-methylmaleylacetate. 3-Chloro-2-methyldienelactone + H2O <=> 3-Chloro-2-methylmaleylacetate (R09220, EC 3.1.1.45). Catalysed by carboxymethylenebutenolidase: DEO27_000480, DEO27_025740.
- 2-Chloro-5-methyl-cis-dienelactone <=> 2-Chloro-5-methylmaleylacetate. 2-Chloro-5-methyl-cis-dienelactone + H2O <=> 2-Chloro-5-methylmaleylacetate (R09222, EC 3.1.1.45). Catalysed by carboxymethylenebutenolidase: DEO27_000480, DEO27_025740.
- 1-Keto-D-chiro-inositol <=> 2,4,6/3,5-Pentahydroxycyclohexanone (R09952, EC 5.3.99.11). Catalysed by 2-keto-myo-inositol isomerase: DEO27_014705.
- beta-L-Fucopyranose <=> L-Fucono-1,5-lactone. beta-L-Fucopyranose + NADP+ <=> L-Fucono-1,5-lactone + NADPH + H+ (R13105, EC 1.1.1.435). Catalysed by L-fucose dehydrogenase: DEO27_020540.
- 3,24-Dioxocholest-4-en-26-oyl-CoA <=> 3-Oxochol-4-en-24-oyl-CoA. 3,24-Dioxocholest-4-en-26-oyl-CoA + CoA <=> 3-Oxochol-4-en-24-oyl-CoA + Propanoyl-CoA (R13467, EC 2.3.1.16). Catalysed by acetyl-CoA acyltransferase: DEO27_003215.
- 3,22-Dioxochol-4-en-24-oyl-CoA <=> 3-Oxopregnene-20-carboxyl-CoA. 3,22-Dioxochol-4-en-24-oyl-CoA + CoA <=> 3-Oxopregnene-20-carboxyl-CoA + Acetyl-CoA (R13471, EC 2.3.1.16). Catalysed by acetyl-CoA acyltransferase: DEO27_003215.
- 3-[(3aS,4S,5R,7aS)-5-Hydroxy-7a-methyl-1-oxooctahydro-1H-inden-4-yl]-3-oxopropanoyl-CoA <=> (3aS,4S,5R,7aS)-5-Hydroxy-7a-methyl-1-oxooctahydro-1H-indene-4-carboxyl-CoA + Acetyl-CoA. 3-[(3aS,4S,5R,7aS)-5-Hydroxy-7a-methyl-1-oxooctahydro-1H-inden-4-yl]-3-oxopropanoyl-CoA + CoA <=> (3aS,4S,5R,7aS)-5-Hydroxy-7a-methyl-1-oxooctahydro-1H-indene-4-carboxyl-CoA + Acetyl-CoA (R13479, EC 2.3.1.16). Catalysed by acetyl-CoA acyltransferase: DEO27_003215.
- 9-Carboxy-6-methyl-3,7-dioxononanoyl-CoA <=> 7-Carboxy-4-methyl-5-oxoheptanoyl-CoA. 9-Carboxy-6-methyl-3,7-dioxononanoyl-CoA + CoA <=> 7-Carboxy-4-methyl-5-oxoheptanoyl-CoA + Acetyl-CoA (R13483, EC 2.3.1.16). Catalysed by acetyl-CoA acyltransferase: DEO27_003215.

Other genes on the map
- kduI (DEO27_002000): 5-dehydro-4-deoxy-D-glucuronate isomerase [K01815; EC 5.3.1.17]
- prpB (DEO27_015910): methylisocitrate lyase [K03417; EC 4.1.3.30]
- DEO27_023400: 2Fe-2S iron-sulfur cluster binding domain-containing protein [K04755]

Modules complete in this genome
- Formaldehyde assimilation, ribulose monophosphate pathway (M00345)
- Pentose phosphate pathway (Pentose phosphate cycle) (M00004)
- Pentose phosphate pathway, oxidative phase, glucose-6P => ribulose-5P (M00006)
- Pentose phosphate pathway, non-oxidative phase, fructose-6P => ribose-5P (M00007)
- Assimilatory sulfate reduction, sulfate => H2S (M00176)
- Galacturonate degradation, bacteria, galacturonate => pyruvate + glyceraldehyde-3P (M00631)
- Pentose phosphate pathway, archaea, fructose-6P => ribose-5P (M00580)
- Methylcitrate cycle (M00982)
